One subsystem of Lactobacillus casei str. Zhang (Tjmoutinho/Lactobacillus), a genome-scale metabolic model of Lacticaseibacillus casei str. Zhang: 18 reactions and 25 genes.
The model file names no subsystems; reactions are grouped by the subsystem or pathway that their identifiers have in BiGG, VMH, KEGG or MetaCyc, so a group may be only a fragment of its pathway.

1. beta-D-Glucose:NAD+ 1-oxoreductase, EC 1.1.1.118, 1.1.1.47
   NAD + beta-D-Glucose ⇌ NADH + H+ + Gluconolactone  (cytosol)
   Genes: 498216_._13_._peg_._2076 or 498216_._13_._peg_._2076

2. beta-D-Glucose:NADP+ 1-oxoreductase, EC 1.1.1.119, 1.1.1.47
   NADP + beta-D-Glucose ⇌ NADPH + H+ + Gluconolactone  (cytosol)
   Genes: 498216_._13_._peg_._2076 or 498216_._13_._peg_._2076

3. ATP:D-ribose 5-phosphotransferase, EC 2.7.1.15
   ATP + D-Ribose ⇌ ADP + H+ + ribose-5-phosphate  (cytosol)
   Genes: 498216_._13_._peg_._355

4. ATP:D-ribose-5-phosphate diphosphotransferase, EC 2.7.6.1
   ATP + ribose-5-phosphate ⇌ AMP + H+ + PRPP  (cytosol)
   Genes: 498216_._13_._peg_._2464 or 498216_._13_._peg_._2801

5. D-Ribose 1,5-phosphomutase, EC 5.4.2.2, 5.4.2.7
   Ribose 1-phosphate ⇌ ribose-5-phosphate  (cytosol)
   Genes: 498216_._13_._peg_._291 or 498216_._13_._peg_._879

6. ATP:2-dehydro-3-deoxy-D-gluconate 6-phosphotransferase, EC 2.7.1.178, 2.7.1.45
   ATP + 2-keto-3-deoxygluconate ⇌ ADP + H+ + 2-Keto-3-deoxy-6-phosphogluconate  (cytosol)
   Genes: 498216_._13_._peg_._344 or 498216_._13_._peg_._622

7. 2-dehydro-3-deoxy-D-gluconate-6-phosphate D-glyceraldehyde-3-phosphate-lyase, EC 4.1.2.-, 4.1.2.14
   2-Keto-3-deoxy-6-phosphogluconate ⇌ Pyruvate + Glyceraldehyde3-phosphate  (cytosol)
   Genes: (498216_._13_._peg_._2583 or 498216_._13_._peg_._2584 or 498216_._13_._peg_._2626 or 498216_._13_._peg_._58) and (498216_._13_._peg_._2626 or 498216_._13_._peg_._58)

8. sedoheptulose-7-phosphate:D-glyceraldehyde-3-phosphate glyceronetransferase, EC 2.2.1.2
   Glyceraldehyde3-phosphate + Sedoheptulose7-phosphate ⇌ D-fructose-6-phosphate + D-Erythrose4-phosphate  (cytosol)
   Genes: 498216_._13_._peg_._2637

9. 2-deoxy-D-ribose-5-phosphate acetaldehyde-lyase (D-glyceraldehyde-3-phosphate-forming), EC 4.1.2.4
   deoxyribose-5-phosphate ⇌ Acetaldehyde + Glyceraldehyde3-phosphate  (cytosol)
   Genes: 498216_._13_._peg_._290 or 498216_._13_._peg_._9

10. ATP:(R)-glycerate 2-phosphotransferase, EC 2.7.1.-, 2.7.1.165, 2.7.1.31
   ATP + Glycerate ⇌ ADP + H+ + 2-Phospho-D-glycerate  (cytosol)
   Genes: 498216_._13_._peg_._526

11. 2-Deoxy-D-ribose 1-phosphate 1,5-phosphomutase, EC 5.4.2.7
   deoxyribose-1-phosphate ⇌ deoxyribose-5-phosphate  (cytosol)
   Genes: 498216_._13_._peg_._291

12. Deoxyribokinase, EC 2.7.1.15
   ADP + H+ + deoxyribose-5-phosphate ⇌ ATP + Thyminose  (cytosol)
   Genes: 498216_._13_._peg_._355

13. ATP:D-Gluconate 6-phosphotransferase, EC 2.7.1.12
   ATP + GLCN ⇌ ADP + H+ + 6-Phospho-D-gluconate  (cytosol)
   Genes: 498216_._13_._peg_._259 or 498216_._13_._peg_._259

14. 6-Phospho-D-gluconate:NADP+ 2-oxidoreductase (decarboxylating), EC 1.1.1.351, 1.1.1.44
   NADP + 6-Phospho-D-gluconate → NADPH + CO2 + D-Ribulose5-phosphate  (cytosol)
   Genes: 498216_._13_._peg_._1619 or 498216_._13_._peg_._258 or 498216_._13_._peg_._2658

15. D-Ribulose-5-phosphate 3-epimerase, EC 5.1.3.1
   D-Ribulose5-phosphate ⇌ D-Xylulose5-phosphate  (cytosol)
   Genes: 498216_._13_._peg_._1559 or 498216_._13_._peg_._1928

16. D-Xylulose 5-phosphate D-glyceraldehyde-3-phosphate-lyase (adding phosphate; acetyl-phosphate-forming), EC 4.1.2.22, 4.1.2.9
   Phosphate + D-Xylulose5-phosphate → H2O + Glyceraldehyde3-phosphate + Acetylphosphate  (cytosol)
   Genes: 498216_._13_._peg_._196

17. beta-D-Glucose-6-phosphate:NADP+ 1-oxoreductase, EC 1.1.1.49
   NADP + beta-D-Glucose 6-phosphate ⇌ NADPH + H+ + 6-phospho-D-glucono-1-5-lactone  (cytosol)
   Genes: 498216_._13_._peg_._708

18. 6-Phospho-D-glucono-1,5-lactone lactonohydrolase, EC 3.1.1.31
   H2O + 6-phospho-D-glucono-1-5-lactone → H+ + 6-Phospho-D-gluconate  (cytosol)
   Genes: 498216_._13_._peg_._803

Genes: 498216_._13_._peg_._2076, 498216_._13_._peg_._2583, 498216_._13_._peg_._2584, 498216_._13_._peg_._2626, 498216_._13_._peg_._58, 498216_._13_._peg_._355, 498216_._13_._peg_._344, 498216_._13_._peg_._622, 498216_._13_._peg_._1559, 498216_._13_._peg_._1928, 498216_._13_._peg_._526, 498216_._13_._peg_._803, 498216_._13_._peg_._2637, 498216_._13_._peg_._291, 498216_._13_._peg_._290, 498216_._13_._peg_._9, 498216_._13_._peg_._2464, 498216_._13_._peg_._2801, 498216_._13_._peg_._1619, 498216_._13_._peg_._258, 498216_._13_._peg_._2658, 498216_._13_._peg_._196, 498216_._13_._peg_._259, 498216_._13_._peg_._708, 498216_._13_._peg_._879

Subsystem: Pentose phosphate pathway